SRR9206222.asm1 (Gibbons-Lab/2021_microbiome_course_data): Cofactor and Prosthetic Group Metabolism
Organism: an organism or community that the file does not name
22 reactions and 27 genes.
The model file names no subsystems; reactions are grouped by the subsystem or pathway that their identifiers have in BiGG, VMH, KEGG or MetaCyc, so a group may be only a fragment of its pathway.

reaction | equation | compartment | EC | gene rule | PMID
AKP1_2: Alkaline phosphatase (Dihydroneopterin) | 2-Amino-4-hydroxy-6-(erythro-1,2,3-trihydroxypropyl)dihydropteridine triphosphate + 3 H2O → Dihydroneopterin + 2 H+ + 3 Phosphate | cytosol | - | k141_83_88 | -
DPCOAK_1: Dephospho-CoA kinase | ATP + Dephospho-CoA → ADP + CoA + H+ | cytosol | - | k141_54_234 | -
GTPCII_1: GTP cyclohydrolase II | GTP + 3 H2O → 2 5 Diamino 6 hydroxy 4 5 phosphoribosylamino pyrimidine + Formate + 2 H+ + Diphosphate | cytosol | - | k141_88_31 | -
GTPDPK_1: ATP:GTP 3'-diphosphotransferase | ATP + GTP → AMP + Guanosine 3'-diphosphate 5'-triphosphate + H+ | cytosol | 2.7.6.5 | k141_21_149 | -
HPPK2_1: 6-hydroxymethyl-dihydropterin pyrophosphokinase | 6-hydroxymethyl dihydropterin + ATP → 6-hydroxymethyl-dihydropterin pyrophosphate + AMP + H+ | cytosol | - | k141_91_300 | -
LIPATPT_2: Lipoate-ATP adenylate transferase | ATP + H+ + Lipoate → Lipoyl-AMP + Diphosphate | cytosol | - | k141_60_219 | -
NMNHYD_1: Nicotinamide ribonucleotide phosphohydrolase | H2O + NMN → Phosphate + N Ribosylnicotinamide | cytosol | - | k141_59_21 | -
PNP_1: Purine-nucleoside phosphorylase | Phosphate + N Ribosylnicotinamide ⇌ Nicotinamide + Alpha-D-Ribose 1-phosphate + H+ | cytosol | - | k141_54_264 | -
NP1_1: Nucleotide phosphatase | Nicotinate D-ribonucleoside + Phosphate ⇌ Nicotinate + Alpha-D-Ribose 1-phosphate + H+ | cytosol | - | k141_54_264 | -
PANTS_1: Pantothenate synthase | Beta-Alanine + ATP + (R)-Pantoate → AMP + (R)-Pantothenate + Diphosphate + H+ | cytosol | - | k141_65_47 | -
PPNCL2_1: Phosphopantothenate-cysteine ligase | D-4'-Phosphopantothenate + CTP + L-Cysteine → N-((R)-4-Phosphopantothenoyl)-L-cysteine + CMP + Diphosphate + H+ | cytosol | - | k141_29_83 | -
PYDXK_1: Pyridoxal kinase | ATP + Pyridoxal → ADP + Pyridoxal 5'-phosphate + H+ | cytosol | - | k141_68_150 | -
RBFK_1: Riboflavin kinase | ATP + Riboflavin C17H20N4O6 → ADP + FMN C17H19N4O9P + H+ | cytosol | - | k141_58_15 | -
FMNAT_1: FMN adenylyltransferase | ATP + FMN C17H19N4O9P + H+ → FAD + Diphosphate | cytosol | - | k141_58_15 | -
RBFSa_1: Riboflavin synthase | 4-(1-D-Ribitylamino)-5-aminouracil + 3,4-dihydroxy-2-butanone 4-phosphate → 6,7-Dimethyl-8-(1-D-ribityl)lumazine + 2 H2O + Phosphate | cytosol | - | k141_20_36 | -
SMIA1: Staphyloferrin A Mediated Iron Acquisition | Fe2+ + Staphyloferrin A ⇌ Iron bound extracellular staphyloferrin A | extracellular space | - | k141_102_48 | -
SMIB1: Staphyloferrin B Mediated Iron Acquisition | Fe2+ + Staphyloferrin B ⇌ Iron bound extracellular staphyloferrin B | extracellular space | - | k141_102_48 | -
SPODM_1: Superoxide dismutase | 2 Superoxide anion + 2 H+ → Hydrogen peroxide + O2 | cytosol | - | k141_68_294 | -
THIORDXi: Hydrogen peroxide reductase (thioredoxin) | Hydrogen peroxide + Reduced thioredoxin → 2 H2O + Oxidized thioredoxin | cytosol | 1.11.1.15, 1.11.1.16 | k141_16_12 or k141_21_125 or k141_34_53 or k141_48_29 or k141_82_62 or k141_98_42 or (k141_21_125 and k141_34_53) or (k141_21_125 and k141_82_62) or (k141_34_53 and k141_48_29) or (k141_54_224 and k141_82_62) or (k141_54_224 and k141_98_42) or (k141_21_125 and k141_34_53 and k141_82_62) or (k141_34_53 and k141_34_54 and k141_98_42) | -
GCCa_1: Glycine-cleavage complex | GcvH N6-(lipoyl)lysine + Glycine + H+ → CO2 + S-Aminomethyldihydrolipoylprotein (gcvH) | cytosol | - | k141_58_3 and k141_60_48 | -
GCCb_1: Glycine cleavage complex | S-Aminomethyldihydrolipoylprotein (gcvH) + 5,6,7,8-Tetrahydrofolate → Dihydrolipolprotein (gcvH) + 5,10-Methylenetetrahydrofolate + Ammonium | cytosol | - | k141_54_245 and k141_58_3 | -
GCCc_1: Glycine-cleavage complex | Dihydrolipolprotein (gcvH) + NAD+ ⇌ GcvH N6-(lipoyl)lysine + H+ + NADH | cytosol | - | k141_58_3 and k141_91_286 | -